Glycolysis / Gluconeogenesis in an organism or community that the file does not name
Subsystem of SRR9206042.asm1 (Gibbons-Lab/2021_microbiome_course_data), a genome-scale metabolic model of an organism or community that the file does not name. It holds 29 reactions and 36 genes.
The model file names no subsystems; reactions are grouped by the subsystem or pathway that their identifiers have in BiGG, VMH, KEGG or MetaCyc, so a group may be only a fragment of its pathway.

1. Alcohol dehydrogenase (ethanol, NADP) (ALCD2y), EC 1.1.1.1, 1.1.1.184, 1.1.1.2, 1.1.1.21, 1.1.1.71
   Ethanol + Nicotinamide adenine dinucleotide phosphate ⇌ Acetaldehyde + H+ + Nicotinamide adenine dinucleotide phosphate - reduced  (cytosol)
   Genes: k141_8_136

2. Enolase (ENO), EC 4.2.1.11
   D-Glycerate 2-phosphate ⇌ H2O + Phosphoenolpyruvate  (cytosol)
   Genes: k141_44_381

3. Pyruvate kinase (PYK), EC 2.7.1.40
   ADP + H+ + Phosphoenolpyruvate → ATP + Pyruvate  (cytosol)
   Genes: k141_11_8 or k141_12_57

4. L-lactate dehydrogenase (LDH_L), EC 1.1.1.27
   L-Lactate + Nicotinamide adenine dinucleotide ⇌ H+ + Nicotinamide adenine dinucleotide - reduced + Pyruvate  (cytosol)
   Genes: k141_44_402

5. Pyruvate dehydrogenase (PDH), EC 1.2.1.51, 1.2.4.1, 1.8.1.4, 2.3.1.12
   Coenzyme A + Nicotinamide adenine dinucleotide + Pyruvate → Acetyl-CoA + CO2 + Nicotinamide adenine dinucleotide - reduced  (cytosol)
   Genes: k141_34_1 or k141_57_171

6. Pyruvate-ferredoxin oxidoreductase (POR_syn), EC 1.2.7.1, 1.2.7.11
   Coenzyme A + 2 Oxidized ferredoxin + Pyruvate → Acetyl-CoA + CO2 + 2 Reduced ferredoxin + H+  (cytosol)
   Genes: k141_12_28 or (k141_12_28 and k141_57_153 and k141_57_154 and k141_57_155)

7. Phosphoenolpyruvate synthase (PPS), EC 2.7.9.2
   ATP + H2O + Pyruvate → AMP + 2 H+ + Phosphoenolpyruvate + Phosphate  (cytosol)
   Genes: k141_37_62

8. Glucose-1-phosphatase (G1PP), EC 3.1.3.10
   D-Glucose 1-phosphate + H2O → D-Glucose + Phosphate  (cytosol)
   Genes: k141_42_20

9. Aldose 1-epimerase (glucose) (GALM1)
   D-Glucose (glc__bD_c) ⇌ D-Glucose (glc__D_c)  (cytosol)
   Genes: k141_45_22

10. Hexokinase (D-glucose:ATP) (HEX1), EC 2.7.1.1, 2.7.1.2
   ATP + D-Glucose → ADP + D-Glucose 6-phosphate + H+  (cytosol)
   Genes: k141_44_118 or k141_46_82

11. Glucose-6-phosphate phosphatase (G6PP), EC 3.1.3.58, 3.1.3.9
   D-Glucose 6-phosphate + H2O → D-Glucose + Phosphate  (cytosol)
   Genes: k141_42_20

12. Glucose-6-phosphate isomerase (PGI), EC 5.3.1.9
   D-Glucose 6-phosphate ⇌ D-Fructose 6-phosphate  (cytosol)
   Genes: k141_8_2

13. Fructose 6-phosphate aldolase (F6PA), EC 4.1.2
   D-Fructose 6-phosphate ⇌ Dihydroxyacetone + Glyceraldehyde 3-phosphate  (cytosol)
   Genes: k141_43_1

14. Fructose-bisphosphate aldolase (FBA), EC 4.1.2.13
   D-Fructose 1,6-bisphosphate ⇌ Dihydroxyacetone phosphate + Glyceraldehyde 3-phosphate  (cytosol)
   Genes: k141_44_293 or k141_57_117

15. Triose-phosphate isomerase (TPI), EC 5.3.1.1
   Dihydroxyacetone phosphate ⇌ Glyceraldehyde 3-phosphate  (cytosol)
   Genes: k141_32_80 or k141_64_258

16. Glyceraldehyde-3-phosphate dehydrogenase (GAPD), EC 1.2.1.12, 1.2.1.59
   Glyceraldehyde 3-phosphate + Nicotinamide adenine dinucleotide + Phosphate ⇌ 3-Phospho-D-glyceroyl phosphate + H+ + Nicotinamide adenine dinucleotide - reduced  (cytosol)
   Genes: k141_44_494

17. Phosphoglycerate kinase (PGK), EC 2.7.2.3
   3-Phospho-D-glycerate + ATP ⇌ 3-Phospho-D-glyceroyl phosphate + ADP  (cytosol)
   Genes: k141_32_80

18. Glucose 6 phosphate isomerase (G6PI3), EC 5.3.1.9
   Beta D glucose 6 phosphate ⇌ D-Fructose 6-phosphate  (cytosol)
   Genes: k141_8_2

19. Phosphofructokinase (PFK), EC 2.7.1.11
   ATP + D-Fructose 6-phosphate → ADP + D-Fructose 1,6-bisphosphate + H+  (cytosol)
   Genes: k141_42_144 or k141_8_105 or (k141_42_144 and k141_8_105)

20. Fructose-bisphosphatase (FBP), EC 3.1.3.11
   D-Fructose 1,6-bisphosphate + H2O → D-Fructose 6-phosphate + Phosphate  (cytosol)
   Genes: k141_12_34

21. Glucose-6-phosphateisomerase,glycosome (PGI1c)
   Alpha-D-glucose 6 phosphate ⇌ D-Fructose 6-phosphate  (cytosol)
   Genes: k141_8_2

22. Phosphofructokinase (ppi-dependent (PFK_ppi), EC 2.7.1.90
   D-Fructose 1,6-bisphosphate + H+ + Phosphate → D-Fructose 6-phosphate + Diphosphate  (cytosol)
   Genes: k141_42_144

23. Glucose-1-phosphatase (G1PPpp), EC 3.1.3.10
   D-Glucose 1-phosphate + H2O → D-Glucose + Phosphate  (periplasm)
   Genes: k141_39_29

24. Glycine-cleavage complex (GCCc), EC 1.8.1.4
   Dihydrolipolprotein H2S2X + Nicotinamide adenine dinucleotide → H+ + Lipoylprotein S2X + Nicotinamide adenine dinucleotide - reduced  (cytosol)
   Genes: k141_34_1 or k141_57_171 or (k141_34_1 and k141_57_171) or (k141_44_342 and k141_44_403 and k141_57_171)

25. Phosphoenolpyruvate carboxykinase (GTP) (PEPCK_re), EC 4.1.1.32
   GTP + Oxaloacetate → CO2 + GDP + Phosphoenolpyruvate  (cytosol)
   Genes: k141_44_154

26. Phosphoglucomutase (PGCM), EC 5.4.2.2, 5.4.2.5
   D-Glucose 1-phosphate ⇌ Alpha-D-glucose 6 phosphate  (cytosol)
   Genes: k141_57_187

27. Phosphoglycerate mutase (PGM), EC 5.4.2.1, 5.4.2.11, 5.4.2.12
   D-Glycerate 2-phosphate ⇌ 3-Phospho-D-glycerate  (cytosol)
   Genes: k141_42_61 or k141_57_115

28. 1,4-alpha-glucan branching enzyme (glycogen -> bglycogen) (GLBRAN2), EC 2.4.1.18
   Glycogen C6H10O5 → Branching glycogen  (cytosol)
   Genes: k141_34_26 or k141_42_246

29. Glycogen debranching enzyme (bglycogen -> glycogen) (GLDBRAN2), EC 2.4.1.18
   Branching glycogen → Glycogen C6H10O5  (cytosol)
   Genes: k141_64_286